# Ascorbate and aldarate metabolism - Brachyspira pilosicoli B2904
KEGG pathway bpj00053
Organism: Brachyspira pilosicoli B2904 (Prokaryotes > Bacteria > Spirochaetota > Brachyspira)
Projected from a reference pathway through KEGG orthologs, so not all of it need apply to this organism.
Class: Metabolism > Carbohydrate metabolism

Ascorbate degradation, ascorbate => D-xylulose-5P (module M00550, complete in this genome)
1) Ascorbate => L-Ascorbate 6-phosphate. Protein N(pi)-phospho-L-histidine + Ascorbate <=> Protein histidine + L-Ascorbate 6-phosphate (R07671, EC 2.7.1.194). Catalysed by ascorbate PTS system EIIA or EIIAB component: B2904_orf1026, B2904_orf254; ascorbate PTS system EIIB component: B2904_orf1022, B2904_orf1805, B2904_orf250, B2904_orf255; ascorbate PTS system EIIC component: B2904_orf1023, B2904_orf251, B2904_orf256.
2) L-Ascorbate 6-phosphate => 3-Dehydro-L-gulonate 6-phosphate. L-Ascorbate 6-phosphate + H2O <=> 3-Dehydro-L-gulonate 6-phosphate (R07677, EC 3.1.1.-). Catalysed by L-ascorbate 6-phosphate lactonase: B2904_orf1024.
3) 3-Dehydro-L-gulonate 6-phosphate => L-Xylulose 5-phosphate. 3-Dehydro-L-gulonate 6-phosphate + H+ <=> L-Xylulose 5-phosphate + CO2 (R07125, EC 4.1.1.85). Catalysed by 3-dehydro-L-gulonate-6-phosphate decarboxylase: B2904_orf1019.
4) L-Xylulose 5-phosphate => L-Ribulose 5-phosphate. L-Ribulose 5-phosphate <=> L-Xylulose 5-phosphate (R03244, EC 5.1.3.22). Catalysed by L-ribulose-5-phosphate 3-epimerase: B2904_orf1021.
5) L-Ribulose 5-phosphate <=> D-Xylulose 5-phosphate (R05850, EC 5.1.3.4). Catalysed by L-ribulose-5-phosphate 4-epimerase: B2904_orf1020.

Further reactions
  UDP-glucose => UDP-glucuronate. UDP-glucose + H2O + 2 NAD+ <=> UDP-glucuronate + 2 NADH + 2 H+ (R00286, EC 1.1.1.22). Catalysed by UDPglucose 6-dehydrogenase: ugd (B2904_orf1655).
  beta-D-Glucuronoside => D-Glucuronate. H2O + beta-D-Glucuronoside <=> D-Glucuronate + Alcohol (R01478, EC 3.2.1.31). Catalysed by beta-glucuronidase: uidA (B2904_orf907).
  D-Glucuronolactone <=> D-Glucarate. D-Glucuronolactone + NAD+ + 2 H2O <=> D-Glucarate + NADH + H+ (R02957, EC 1.2.1.3). Catalysed by aldehyde dehydrogenase (NAD+): ywdH (B2904_orf1130).
  2,5-Dioxopentanoate <=> 2-Oxoglutarate. 2,5-Dioxopentanoate + NADP+ + H2O <=> 2-Oxoglutarate + NADPH + H+ (R00264, EC 1.2.1.3). Catalysed by aldehyde dehydrogenase (NAD+): ywdH.

Modules complete in this genome
  Ascorbate degradation, ascorbate => D-xylulose-5P (M00550)
